AGORA2 Acinetobacter baumannii OIFC047: Transport, periplasmatic (part 2 of 2)
Organism: Acinetobacter baumannii OIFC047
299 reactions.

- Glycyl-L-tyrosine [extracellular space] <=> Glycyl-L-tyrosine [periplasm]. Glycyl-L-tyrosine diffusion extracellular to periplasm, no gene assigned.
- ATP [cytosol] + Glycyl-L-tyrosine [periplasm] + H2O [cytosol] => ADP [cytosol] + Glycyl-L-tyrosine [cytosol] + H+ [cytosol] + phosphate [cytosol]. Glycyl-L-tyrosine transport via ABC system, periplasmatic, no gene assigned.
- Glycine [extracellular space] <=> Glycine [periplasm]. Glycine diffusion extracellular to periplasm, no gene assigned.
- Glycine [periplasm] + H+ [periplasm] <=> Glycine [cytosol] + H+ [cytosol]. Glycine Reversible Transport via Proton Symport, periplasmatic, no gene assigned.
- H2O [extracellular space] <=> H2O [periplasm]. Water diffusion extracellular to periplasm, no gene assigned.
- H2O [periplasm] <=> H2O [cytosol]. H2O Transport via Diffusion, periplasmatic, no gene assigned.
- Malonate [extracellular space] <=> Malonate [periplasm]. Malonate diffusion extracellular to periplasm, no gene assigned.
- Malonate [periplasm] + Sodium [periplasm] <=> Malonate [cytosol] + Sodium [cytosol]. Transport of malonate [extraorganism-cytosol](secondary symport), periplasmatic, no gene assigned.
- Hexadecanoate (n-C16:0) [extracellular space] <=> Hexadecanoate (n-C16:0) [periplasm]. Hexadecanoate (n-C16:0) diffusion extracellular to periplasm, no gene assigned.
- H+ [periplasm] + Hexadecanoate (n-C16:0) [periplasm] => H+ [cytosol] + Hexadecanoate (n-C16:0) [cytosol]. Hexadecanoate transport via proton symport, periplasmatic, no gene assigned.
- hexanesulfonate [extracellular space] <=> hexanesulfonate [periplasm]. hexanesulfonate diffusion extracellular to periplasm, no gene assigned.
- ATP [cytosol] + H2O [cytosol] + hexanesulfonate [periplasm] => ADP [cytosol] + H+ [cytosol] + hexanesulfonate [cytosol] + phosphate [cytosol]. hexanesulfonate transport via ABC system, periplasmatic, no gene assigned.
- ATP [cytosol] + H2O [cytosol] + Hg2+ [cytosol] => ADP [cytosol] + H+ [cytosol] + Hg2+ [periplasm] + phosphate [cytosol]. Mercury (Hg+2) ABC transporter, periplasmatic, no gene assigned.
- Hg2+ [extracellular space] <=> Hg2+ [periplasm]. Hg2+ diffusion extracellular to periplasm, no gene assigned.
- L-histidine [extracellular space] <=> L-histidine [periplasm]. L-histidine diffusion extracellular to periplasm, no gene assigned.
- L-histidine [cytosol] <=> L-histidine [periplasm]. Transport of L-Histidine by Y+ Transporter, periplasmatic, no gene assigned.
- H+ [periplasm] + L-histidine [periplasm] => H+ [cytosol] + L-histidine [cytosol]. L histidine transport in via proton symport, periplasmatic, no gene assigned.
- Hypoxanthine [extracellular space] <=> Hypoxanthine [periplasm]. Hypoxanthine diffusion extracellular to periplasm, no gene assigned.
- Hypoxanthine [periplasm] <=> Hypoxanthine [cytosol]. Hypoxanthine Transport, periplasmatic, no gene assigned.
- H+ [extracellular space] <=> H+ [periplasm]. proton diffusion extracellular to periplasm, no gene assigned.
- L-isoleucine [extracellular space] <=> L-isoleucine [periplasm]. L-isoleucine diffusion extracellular to periplasm, no gene assigned.
- H+ [periplasm] + L-isoleucine [periplasm] <=> H+ [cytosol] + L-isoleucine [cytosol]. L-isoleucine reversible transport via proton symport, periplasmatic, no gene assigned.
- Isethionic acid [extracellular space] <=> Isethionic acid [periplasm]. Isethionic acid diffusion extracellular to periplasm, no gene assigned.
- ATP [cytosol] + H2O [cytosol] + Isethionic acid [periplasm] => ADP [cytosol] + H+ [cytosol] + Isethionic acid [cytosol] + phosphate [cytosol]. isethionate transport via ABC system, periplasmatic, no gene assigned.
- D-lactate [extracellular space] <=> D-lactate [periplasm]. D-lactate diffusion extracellular to periplasm, no gene assigned.
- H+ [periplasm] + D-lactate [periplasm] <=> H+ [cytosol] + D-lactate [cytosol]. D-Lactate Transport via Proton Symport, periplasmatic, no gene assigned.
- L-lactate [extracellular space] <=> L-lactate [periplasm]. L-lactate diffusion extracellular to periplasm, no gene assigned.
- H+ [periplasm] + L-lactate [periplasm] <=> H+ [cytosol] + L-lactate [cytosol]. L-Lactate Reversible Transport via Proton Symport, periplasmatic, no gene assigned.
- L-cysteate(1-) [extracellular space] <=> L-cysteate(1-) [periplasm]. L-cysteate(1-) diffusion extracellular to periplasm, no gene assigned.
- L-cysteate(1-) [periplasm] + ATP [cytosol] + H2O [cytosol] => L-cysteate(1-) [cytosol] + ADP [cytosol] + H+ [cytosol] + phosphate [cytosol]. L-cysteate transport via ABC system, periplasmatic, no gene assigned.
- L-leucine [extracellular space] <=> L-leucine [periplasm]. L-leucine diffusion extracellular to periplasm, no gene assigned.
- H+ [periplasm] + L-leucine [periplasm] <=> H+ [cytosol] + L-leucine [cytosol]. L-leucine reversible transport via proton symport, periplasmatic, no gene assigned.
- L-lysine [extracellular space] <=> L-lysine [periplasm]. L-lysine diffusion extracellular to periplasm, no gene assigned.
- H+ [periplasm] + L-lysine [cytosol] => H+ [cytosol] + L-lysine [periplasm]. L-lysine transport out via proton antiport (cytoplasm to extracellular), periplasmatic, no gene assigned.
- Maltose [extracellular space] <=> Maltose [periplasm]. Maltose diffusion extracellular to periplasm, no gene assigned.
- Maltose [periplasm] + Phosphoenolpyruvate [cytosol] => Maltose 6-phosphate [cytosol] + Pyruvate [cytosol]. maltose transport via PEP:Pyr PTS, periplasmatic, no gene assigned.
- L-malate [extracellular space] <=> L-malate [periplasm]. (S)-malate(2-) diffusion extracellular to periplasm, no gene assigned.
- 2 H+ [periplasm] + L-malate [periplasm] => 2 H+ [cytosol] + L-malate [cytosol]. Malate transport via proton symport (2 H), periplasmatic, no gene assigned.
- H+ [periplasm] + L-malate [periplasm] <=> H+ [cytosol] + L-malate [cytosol]. L-malate reversible transport via proton symport, periplasmatic, no gene assigned.
- D-Mannose [extracellular space] <=> D-Mannose [periplasm]. D-Mannose diffusion extracellular to periplasm, no gene assigned.
- D-Mannose [periplasm] + Phosphoenolpyruvate [cytosol] => D-Mannose 6-phosphate [cytosol] + Pyruvate [cytosol]. D-mannose transport via PEP:Pyr PTS, periplasmatic, no gene assigned.
- methanol [extracellular space] <=> methanol [periplasm]. methanol diffusion extracellular to periplasm, no gene assigned.
- methanol [periplasm] <=> methanol [cytosol]. Methanol Diffusion, periplasmatic, no gene assigned.
- L-methionyl-L-alanine [extracellular space] <=> L-methionyl-L-alanine [periplasm]. L-methionyl-L-alanine diffusion extracellular to periplasm, no gene assigned.
- ATP [cytosol] + H2O [cytosol] + L-methionyl-L-alanine [periplasm] => ADP [cytosol] + H+ [cytosol] + L-methionyl-L-alanine [cytosol] + phosphate [cytosol]. L-methionyl-L-alanine transport via ABC system, periplasmatic, no gene assigned.
- L-methionine-R-sulfoxide [extracellular space] <=> L-methionine-R-sulfoxide [periplasm]. L-methionine-R-sulfoxide diffusion extracellular to periplasm, no gene assigned.
- ATP [cytosol] + H2O [cytosol] + L-methionine-R-sulfoxide [periplasm] => ADP [cytosol] + H+ [cytosol] + L-methionine-R-sulfoxide [cytosol] + phosphate [cytosol]. L-methionine R-oxide transport via ABC system, periplasmatic, no gene assigned.
- L-Methionine Sulfoxide [extracellular space] <=> L-Methionine Sulfoxide [periplasm]. L-Methionine Sulfoxide diffusion extracellular to periplasm, no gene assigned.
- ATP [cytosol] + H2O [cytosol] + L-Methionine Sulfoxide [periplasm] => ADP [cytosol] + H+ [cytosol] + L-Methionine Sulfoxide [cytosol] + phosphate [cytosol]. L-methionine S-oxide transport via ABC system, periplasmatic, no gene assigned.
- D-Methionine [extracellular space] <=> D-Methionine [periplasm]. D-Methionine diffusion extracellular to periplasm, no gene assigned.
- ATP [cytosol] + H2O [cytosol] + D-Methionine [periplasm] => ADP [cytosol] + H+ [cytosol] + D-Methionine [cytosol] + phosphate [cytosol]. D-methionine transport via ABC system, periplasmatic, no gene assigned.
- L-methionine [extracellular space] <=> L-methionine [periplasm]. L-methionine diffusion extracellular to periplasm, no gene assigned.
- ATP [cytosol] + H2O [cytosol] + L-methionine [periplasm] => ADP [cytosol] + H+ [cytosol] + L-methionine [cytosol] + phosphate [cytosol]. L-methionine transport via ABC system, periplasmatic, no gene assigned.
- magnesium [extracellular space] <=> magnesium [periplasm]. magnesium diffusion extracellular to periplasm, no gene assigned.
- ATP [cytosol] + H2O [cytosol] + magnesium [periplasm] => ADP [cytosol] + H+ [cytosol] + magnesium [cytosol] + phosphate [cytosol]. magnesium transport via ABC system, periplasmatic, no gene assigned.
- magnesium [cytosol] <=> magnesium [periplasm]. magnesium transport in/out via permease (no H+), periplasmatic, no gene assigned.
- Menaquinone 8 [cytosol] <=> Menaquinone 8 [periplasm]. Menaquinone Secretion/ Uptake (Menaquinone 8), periplasmatic, no gene assigned.
- Menaquinone 8 [extracellular space] <=> Menaquinone 8 [periplasm]. Menaquinone 8 diffusion extracellular to periplasm, no gene assigned.
- Mn2+ [extracellular space] <=> Mn2+ [periplasm]. Mn2+ diffusion extracellular to periplasm, no gene assigned.
- H+ [periplasm] + Mn2+ [periplasm] => H+ [cytosol] + Mn2+ [cytosol]. manganese transport in via proton symport, periplasmatic, no gene assigned.
- D-Mannitol [extracellular space] <=> D-Mannitol [periplasm]. D-Mannitol diffusion extracellular to periplasm, no gene assigned.
- D-Mannitol [periplasm] + Phosphoenolpyruvate [cytosol] => D-Mannitol 1-phosphate [cytosol] + Pyruvate [cytosol]. mannitol transport via PEP:Pyr PTS, periplasmatic, no gene assigned.
- 3-(n-Morpholino)Propanesulfonic Acid [extracellular space] <=> 3-(n-Morpholino)Propanesulfonic Acid [periplasm]. 3-(n-Morpholino)Propanesulfonic Acid diffusion extracellular to periplasm, no gene assigned.
- ATP [cytosol] + H2O [cytosol] + 3-(n-Morpholino)Propanesulfonic Acid [periplasm] => ADP [cytosol] + H+ [cytosol] + 3-(n-Morpholino)Propanesulfonic Acid [cytosol] + phosphate [cytosol]. MOPS transport via ABC system, periplasmatic, no gene assigned.
- methanesulfonate [extracellular space] <=> methanesulfonate [periplasm]. methanesulfonate diffusion extracellular to periplasm, no gene assigned.
- ATP [cytosol] + H2O [cytosol] + methanesulfonate [periplasm] => ADP [cytosol] + H+ [cytosol] + methanesulfonate [cytosol] + phosphate [cytosol]. methanesulfonate transport via ABC system (periplasm), periplasmatic, no gene assigned.
- Sodium [extracellular space] <=> Sodium [periplasm]. Sodium diffusion extracellular to periplasm, no gene assigned.
- Nicotinate [extracellular space] <=> Nicotinate [periplasm]. Nicotinate diffusion extracellular to periplasm, no gene assigned.
- Nicotinate [periplasm] => Nicotinate [cytosol]. Uptake of Nicotinic Acid , periplasmatic, no gene assigned.
- Nitrosochloramphenicol [extracellular space] <=> Nitrosochloramphenicol [periplasm]. Nitrosochloramphenicol diffusion extracellular to periplasm, no gene assigned.
- Nitrosochloramphenicol [periplasm] <=> Nitrosochloramphenicol [cytosol]. Nitrosochloramphenicol transport, reversible, hypothetical reaction, periplasmatic, no gene assigned.
- Ammonium [periplasm] <=> Ammonium [cytosol]. Transport of Ammonium ion, periplasmatic, no gene assigned.
- Ammonium [extracellular space] <=> Ammonium [periplasm]. Ammonium diffusion extracellular to periplasm, no gene assigned.
- Nitrite [extracellular space] <=> Nitrite [periplasm]. Nitrite diffusion extracellular to periplasm, no gene assigned.
- Nitrate [extracellular space] <=> Nitrate [periplasm]. Nitrate diffusion extracellular to periplasm, no gene assigned.
- ATP [cytosol] + H2O [cytosol] + Nitrate [periplasm] => ADP [cytosol] + H+ [cytosol] + Nitrate [cytosol] + phosphate [cytosol]. nitrate transport via ABC system, periplasmatic (EC 3.6.3.26), no gene assigned.
- H+ [periplasm] + Nitrate [periplasm] => H+ [cytosol] + Nitrate [cytosol]. nitrate transport in via proton symport, periplasmatic, no gene assigned.
- Nitrazepam, Benzalin, Neozepam [extracellular space] <=> Nitrazepam, Benzalin, Neozepam [periplasm]. Nitrazepam, Benzalin, Neozepam diffusion extracellular to periplasm, no gene assigned.
- Nitrazepam, Benzalin, Neozepam [periplasm] <=> Nitrazepam, Benzalin, Neozepam [cytosol]. Nitrazepam transport, reversible, hypothetical reaction, periplasmatic, no gene assigned.
- O2 [periplasm] => O2 [cytosol]. O2 transport in via diffusion, periplasmatic, no gene assigned.
- O2 [extracellular space] <=> O2 [periplasm]. O2 diffusion extracellular to periplasm, no gene assigned.
- octadecanoate (n-C18:0) [extracellular space] <=> octadecanoate (n-C18:0) [periplasm]. octadecanoate (n-C18:0) diffusion extracellular to periplasm, no gene assigned.
- H+ [periplasm] + octadecanoate (n-C18:0) [periplasm] => H+ [cytosol] + octadecanoate (n-C18:0) [cytosol]. Octadecanoate transport via proton symport, periplasmatic, no gene assigned.
- oxalate(2-) [cytosol] => oxalate(2-) [periplasm]. Oxalate secretion by diffusion, periplasmatic, no gene assigned.
- oxalate(2-) [extracellular space] <=> oxalate(2-) [periplasm]. oxalate(2-) diffusion extracellular to periplasm, no gene assigned.
- phenylacetate [extracellular space] <=> phenylacetate [periplasm]. phenylacetate diffusion extracellular to periplasm, no gene assigned.
- H+ [periplasm] + phenylacetate [periplasm] <=> H+ [cytosol] + phenylacetate [cytosol]. phenylacetate transport in via proton symporter, periplasmatic, no gene assigned.
- Lead [extracellular space] <=> Lead [periplasm]. Lead diffusion extracellular to periplasm, no gene assigned.
- ATP [cytosol] + H2O [cytosol] + Lead [cytosol] => ADP [cytosol] + H+ [cytosol] + Lead [periplasm] + phosphate [cytosol]. Lead (Pb+2) ABC transporter, periplasmatic, no gene assigned.
- Protoheme [extracellular space] <=> Protoheme [periplasm]. Protoheme diffusion extracellular to periplasm, no gene assigned.
- ATP [cytosol] + H2O [cytosol] + Protoheme [periplasm] => ADP [cytosol] + H+ [cytosol] + Protoheme [cytosol] + phosphate [cytosol]. Heme transport via ABC system, periplasmatic, no gene assigned.
- L-phenylalanine [extracellular space] <=> L-phenylalanine [periplasm]. L-phenylalanine diffusion extracellular to periplasm, no gene assigned.
- H+ [periplasm] + L-phenylalanine [periplasm] => H+ [cytosol] + L-phenylalanine [cytosol]. L-phenylalanine transport via proton symport, periplasmatic, no gene assigned.
- L-phenylalanine [periplasm] <=> L-phenylalanine [cytosol]. Transport of L-Phenylalanine  via Diffusion, periplasmatic, no gene assigned.
- keto-phenylpyruvate [extracellular space] <=> keto-phenylpyruvate [periplasm]. keto-phenylpyruvate diffusion extracellular to periplasm, no gene assigned.
- H+ [periplasm] + keto-phenylpyruvate [periplasm] <=> H+ [cytosol] + keto-phenylpyruvate [cytosol]. Phenylpyruvate transport in via proton symport reversible, periplasmatic, no gene assigned.
- Pimelate [extracellular space] <=> Pimelate [periplasm]. Pimelate diffusion extracellular to periplasm, no gene assigned.
- Pimelate [periplasm] <=> Pimelate [cytosol]. pimelate transport via diffusion, reversible, periplasmatic, no gene assigned.
- ATP [cytosol] + H2O [cytosol] + phosphate [periplasm] => ADP [cytosol] + H+ [cytosol] + 2 phosphate [cytosol]. phosphate transport via ABC system, periplasmatic, no gene assigned.
- H+ [periplasm] + phosphate [periplasm] => H+ [cytosol] + phosphate [cytosol]. PIt6b irreversible, periplasmatic, no gene assigned.
- 3 Sodium [periplasm] + phosphate [periplasm] => 3 Sodium [cytosol] + phosphate [cytosol]. PIt7ir, periplasmatic, no gene assigned.
- phosphate [extracellular space] <=> phosphate [periplasm]. hydrogenphosphate diffusion extracellular to periplasm, no gene assigned.
- (R)-Pantothenate [extracellular space] <=> (R)-Pantothenate [periplasm]. (R)-Pantothenate diffusion extracellular to periplasm, no gene assigned.
- Sodium [periplasm] + (R)-Pantothenate [periplasm] => Sodium [cytosol] + (R)-Pantothenate [cytosol]. Pantothenate sodium symporter, periplasmatic, no gene assigned.
- H+ [cytosol] + Diphosphate [cytosol] => H+ [periplasm] + Diphosphate [periplasm]. Diphosphate export via proton symport, periplasmatic, no gene assigned.
- Diphosphate [extracellular space] <=> Diphosphate [periplasm]. Diphosphate diffusion extracellular to periplasm, no gene assigned.
- L-proline [extracellular space] <=> L-proline [periplasm]. L-proline diffusion extracellular to periplasm, no gene assigned.
- L-proline [periplasm] <=> L-proline [cytosol]. Transport of Proline via Pat4, periplasmatic, no gene assigned.
- ATP [cytosol] + H2O [cytosol] + L-proline [periplasm] => ADP [cytosol] + H+ [cytosol] + phosphate [cytosol] + L-proline [cytosol]. L-proline transport via ABC system, periplasmatic, no gene assigned.
- H+ [periplasm] + L-proline [periplasm] => H+ [cytosol] + L-proline [cytosol]. L proline transport in via proton symport, periplasmatic, no gene assigned.
- Sodium [periplasm] + L-proline [periplasm] => Sodium [cytosol] + L-proline [cytosol]. Na+/Proline-L Symporter, periplasmatic, no gene assigned.
- Riboflavin [extracellular space] <=> Riboflavin [periplasm]. Riboflavin diffusion extracellular to periplasm, no gene assigned.
- H+ [periplasm] + Riboflavin [periplasm] <=> H+ [cytosol] + Riboflavin [cytosol]. riboflavin transport in via proton symport reversible, periplasmatic, no gene assigned.
- Salicin [extracellular space] <=> Salicin [periplasm]. Salicin diffusion extracellular to periplasm, no gene assigned.
- Phosphoenolpyruvate [cytosol] + Salicin [periplasm] => Pyruvate [cytosol] + Salicin 6-phosphate [cytosol]. salicin transport via PEP:Pyr PTS, periplasmatic, no gene assigned.
- D-glucitol [extracellular space] <=> D-glucitol [periplasm]. D-glucitol diffusion extracellular to periplasm, no gene assigned.
- Phosphoenolpyruvate [cytosol] + D-glucitol [periplasm] => Pyruvate [cytosol] + D-Sorbitol 6-phosphate [cytosol]. D sorbitol transport via PEPPyr PTS, periplasmatic, no gene assigned.
- D-serine [extracellular space] <=> D-serine [periplasm]. D-serine diffusion extracellular to periplasm, no gene assigned.
- H+ [periplasm] + D-serine [periplasm] <=> H+ [cytosol] + D-serine [cytosol]. d_Serine transport via proton symport, periplasmatic, no gene assigned.
- L-serine [extracellular space] <=> L-serine [periplasm]. L-serine diffusion extracellular to periplasm, no gene assigned.
- H+ [periplasm] + L-serine [periplasm] <=> H+ [cytosol] + L-serine [cytosol]. L-serine reversible transport via proton symport, periplasmatic, no gene assigned.
- sulfate [extracellular space] <=> sulfate [periplasm]. sulfate diffusion extracellular to periplasm, no gene assigned.
- H+ [periplasm] + sulfate [periplasm] <=> H+ [cytosol] + sulfate [cytosol]. sulfate transport in via proton symport, periplasmatic, no gene assigned.
- ATP [cytosol] + H2O [cytosol] + sulfate [periplasm] => ADP [cytosol] + H+ [cytosol] + phosphate [cytosol] + sulfate [cytosol]. sulfate transport via ABC system, periplasmatic (EC 3.6.3.25), no gene assigned.
- Spermidine [extracellular space] <=> Spermidine [periplasm]. Spermidine diffusion extracellular to periplasm, no gene assigned.
- ATP [cytosol] + H2O [cytosol] + Spermidine [periplasm] => ADP [cytosol] + H+ [cytosol] + phosphate [cytosol] + Spermidine [cytosol]. spermidine transport via ABC system, periplasmatic (EC 3.6.3.31), no gene assigned.
- Succinate [extracellular space] <=> Succinate [periplasm]. Succinate diffusion extracellular to periplasm, no gene assigned.
- 2 H+ [periplasm] + Succinate [periplasm] => 2 H+ [cytosol] + Succinate [cytosol]. succinate transport via proton symport (2 H), periplasmatic, no gene assigned.
- Succinate [cytosol] <=> Succinate [periplasm]. Succinate transport via diffusion, periplasmatic, no gene assigned.
- Sucrose [extracellular space] <=> Sucrose [periplasm]. Sucrose diffusion extracellular to periplasm, no gene assigned.
- Phosphoenolpyruvate [cytosol] + Sucrose [periplasm] => Pyruvate [cytosol] + Sucrose 6-phosphate [cytosol]. sucrose transport via PEP:Pyr PTS, periplasmatic, no gene assigned.
- sulfoacetate [extracellular space] <=> sulfoacetate [periplasm]. sulfoacetate diffusion extracellular to periplasm, no gene assigned.
- ATP [cytosol] + H2O [cytosol] + sulfoacetate [periplasm] => ADP [cytosol] + H+ [cytosol] + phosphate [cytosol] + sulfoacetate [cytosol]. sulfoacetate transport via ABC system, periplasmatic, no gene assigned.
- Taurine [extracellular space] <=> Taurine [periplasm]. Taurine diffusion extracellular to periplasm, no gene assigned.
- ATP [cytosol] + H2O [cytosol] + Taurine [periplasm] => ADP [cytosol] + H+ [cytosol] + phosphate [cytosol] + Taurine [cytosol]. taurine transport via ABC system, periplasmatic (EC 3.6.3.36), no gene assigned.
- Thiamin [extracellular space] <=> Thiamin [periplasm]. Thiamin diffusion extracellular to periplasm, no gene assigned.
- H+ [cytosol] + Thiamin [periplasm] <=> H+ [periplasm] + Thiamin [cytosol]. Thiamine Transport in via Proton Antiport, periplasmatic, no gene assigned.
- Trehalose [extracellular space] <=> Trehalose [periplasm]. Trehalose diffusion extracellular to periplasm, no gene assigned.
- Phosphoenolpyruvate [cytosol] + Trehalose [periplasm] => Pyruvate [cytosol] + alpha,alpha-Trehalose 6-phosphate [cytosol]. trehalose transport via PEP:Pyr PTS, periplasmatic (EC 2.7.1.69), no gene assigned.
- L-tryptophan [extracellular space] <=> L-tryptophan [periplasm]. L-tryptophan diffusion extracellular to periplasm, no gene assigned.
- H+ [periplasm] + L-tryptophan [periplasm] <=> H+ [cytosol] + L-tryptophan [cytosol]. L-tryptophan reversible transport via proton symport, periplasmatic, no gene assigned.
- thiosulfate(2-) [extracellular space] <=> thiosulfate(2-) [periplasm]. thiosulfate(2-) diffusion extracellular to periplasm, no gene assigned.
- ATP [cytosol] + H2O [cytosol] + thiosulfate(2-) [periplasm] => ADP [cytosol] + H+ [cytosol] + phosphate [cytosol] + thiosulfate(2-) [cytosol]. thiosulfate transport via ABC system, periplasmatic (EC 3.6.3.25), no gene assigned.
- tetradecanoate (n-C14:0) [extracellular space] <=> tetradecanoate (n-C14:0) [periplasm]. tetradecanoate (n-C14:0) diffusion extracellular to periplasm, no gene assigned.
- H+ [periplasm] + tetradecanoate (n-C14:0) [periplasm] => H+ [cytosol] + tetradecanoate (n-C14:0) [cytosol]. Tetradecanoate transport via proton symport, periplasmatic, no gene assigned.
- L-tyrosine [extracellular space] <=> L-tyrosine [periplasm]. L-tyrosine diffusion extracellular to periplasm, no gene assigned.
- H+ [periplasm] + L-tyrosine [periplasm] <=> H+ [cytosol] + L-tyrosine [cytosol]. L-tyrosine reversible transport via proton symport, periplasmatic, no gene assigned.
- uracil [extracellular space] <=> uracil [periplasm]. uracil diffusion extracellular to periplasm, no gene assigned.
- H+ [periplasm] + uracil [periplasm] => H+ [cytosol] + uracil [cytosol]. uracil transport in via proton symport, periplasmatic, no gene assigned.
- L-valine [extracellular space] <=> L-valine [periplasm]. L-valine diffusion extracellular to periplasm, no gene assigned.
- H+ [periplasm] + L-valine [periplasm] <=> H+ [cytosol] + L-valine [cytosol]. L-valine reversible transport via proton symport, periplasmatic, no gene assigned.
- Xanthine [extracellular space] <=> Xanthine [periplasm]. Xanthine diffusion extracellular to periplasm, no gene assigned.
- H+ [periplasm] + Xanthine [periplasm] => H+ [cytosol] + Xanthine [cytosol]. xanthine transport in via proton symport, periplasmatic, no gene assigned.